One subsystem of Reduced_model_CF_ZeLa_P6_Bio148 (LewisLabUCSD/iCHO3K), a genome-scale metabolic model of an organism or community that the file does not name: 40 reactions and 84 genes.

1. alcohol dehydrogenase, reversible rxn (ethanol -> acetaldehyde)
   NAD+ + ethanol -> H+ + NADH + acetaldehyde  (cytosol)
   Genes: LOC100756617 or Adh7 or LOC100760081 or LOC100767061 or LOC100767633 or Adh5 or LOC100773005 or LOC100766767

2. aldehyde dehydrogenase (acetaldehyde, NAD), EC 1.2.1.3, 1.2.1.5
   h2o + NAD+ + acetaldehyde -> 2 H+ + NADH + acetate  (cytosol)
   Genes: LOC100755596 or LOC100757371 or Aldh3b2 or Aldh7a1 or LOC100757658 or Aldh9a1 or LOC100756470 or LOC100761706 or Aldh1a2 or Aldh1a3 or LOC100768367 or LOC100768654 or Aldh16a1

3. acetyl-CoA synthetase, EC 6.2.1.1
   atp c10h12n5o13p3 + acetate + CoA -> amp c10h12n5o7p + diphosphate + acetyl-coa  (cytosol)
   Genes: Acss2

4. aldehyde dehydrogenase (acetaldehyde, NADP), EC 1.2.1.-, 1.2.1.4, 1.2.1.5
   h2o + NADP+ + acetaldehyde -> 2 H+ + acetate + NADPH  (cytosol)
   Genes: Aldh1a2 or LOC100757371 or Aldh3b2 or LOC100756470 or Aldh16a1

5. aldehyde dehydrogenase (acetylaldehyde, NAD), mitochondrial, EC 1.2.1.3, 1.2.1.5
   h2o + NAD+ + acetaldehyde -> 2 H+ + NADH + acetate  (mitochondrion)
   Genes: Aldh1b1 or Aldh2

6. catalase A, peroxisomal (ethanol), EC 1.11.1.6
   hydrogen peroxide + ethanol -> 2 h2o + acetaldehyde  (peroxisome)
   Genes: Cat

7. hexokinase (D-glucose:ATP), EC 2.7.1.1, 2.7.1.2
   atp c10h12n5o13p3 + d-glucose -> H+ + adp c10h12n5o10p2 + d-glucose 6-phosphate  (cytosol)
   Genes: Gck or Hk1 or Hk2 or Hk3 or Hkdc1

8. Alpha-D-Glucose 6-Phosphate Ketol-Isomerase
   beta-d-glucose-6-phosphate <-> d-glucose 6-phosphate  (cytosol)
   Genes: Gpi

9. glucose-6-phosphate isomerase, EC 5.3.1.9
   d-glucose 6-phosphate <-> d-fructose 6-phosphate  (cytosol)
   Genes: Gpi

10. Beta-D-Glucose 6-Phosphate Ketol-Isomerase
   beta-d-glucose-6-phosphate <-> d-fructose 6-phosphate  (cytosol)
   Genes: Gpi

11. phosphofructokinase, EC 2.7.1.11
   atp c10h12n5o13p3 + d-fructose 6-phosphate -> H+ + adp c10h12n5o10p2 + d-fructose 1,6-bisphosphate  (cytosol)
   Genes: Pfkp or Pfkl or Pfkm or (Pfkp and Pfkl) or (Pfkp and Pfkm) or (Pfkm and Pfkl)

12. fructose-bisphosphate aldolase, EC 4.1.2.13
   d-fructose 1,6-bisphosphate <-> dihydroxyacetone phosphate + glyceraldehyde 3-phosphate  (cytosol)
   Genes: Aldoa or Aldoc or Aldob or LOC100753853

13. triose-phosphate isomerase, EC 5.3.1.1
   dihydroxyacetone phosphate <-> glyceraldehyde 3-phosphate  (cytosol)
   Genes: Tpi1

14. glyceraldehyde-3-phosphate dehydrogenase, EC 1.2.1.12, 1.2.1.59
   NAD+ + phosphate + glyceraldehyde 3-phosphate <-> H+ + NADH + 3-phospho-d-glyceroyl phosphate  (cytosol)
   Genes: Gapdh or Gapdhs or LOC100759100

15. acylphosphatase, EC 3.6.1.7
   h2o + 3-phospho-d-glyceroyl phosphate -> H+ + phosphate + 3-phospho-d-glycerate  (cytosol)
   Genes: Acyp2 or Acyp1

16. phosphoglycerate kinase, EC 2.7.2.3
   atp c10h12n5o13p3 + 3-phospho-d-glycerate <-> adp c10h12n5o10p2 + 3-phospho-d-glyceroyl phosphate  (cytosol)
   Genes: Pgk1 or Pgk2 or LOC113836728

17. Diphosphoglyceromutase, EC 5.4.2.4
   3-phospho-d-glyceroyl phosphate <-> H+ + 2 3 disphospho d glycerate c3h3o10p2  (cytosol)
   Genes: Pgam1 or LOC100770062 or Pgam2 or Bpgm

18. 2,3-bisphosphoglycerate 3-phosphatase
   h2o + 2 3 disphospho d glycerate c3h3o10p2 -> phosphate + d-glycerate 2-phosphate  (cytosol)
   Genes: Minpp1

19. enolase, EC 4.2.1.11
   d-glycerate 2-phosphate <-> h2o + phosphoenolpyruvate  (cytosol)
   Genes: LOC100750346 or Eno3 or LOC100752856 or Eno2 or LOC100766078 or Eno4 or LOC113830659

20. pyruvate kinase, EC 2.7.1.40
   H+ + adp c10h12n5o10p2 + phosphoenolpyruvate -> atp c10h12n5o13p3 + pyruvate  (cytosol)
   Genes: Pklr or Pkm or LOC100774420

21. L-lactate dehydrogenase, EC 1.1.1.27
   NAD+ + (s)-lactate <-> H+ + NADH + pyruvate  (cytosol)
   Genes: Ldha or LOC100751672 or Ldhb or LOC100770821 or LOC100764142

22. GTP:pyruvate O2-phosphotransferase Purine metabolism EC:2.7.1.40
   H+ + gdp c10h12n5o11p2 + phosphoenolpyruvate -> pyruvate + gtp c10h12n5o14p3  (cytosol)
   Genes: Pklr or Pkm or LOC100774420

23. CTP:pyruvate O2-phosphotransferase EC:2.7.1.40
   H+ + phosphoenolpyruvate + cdp c9h12n3o11p2 -> pyruvate + ctp c9h12n3o14p3  (cytosol)
   Genes: Pklr or Pkm or LOC100774420

24. Pyruvate kinase(2)
   H+ + udp c9h11n2o12p2 + phosphoenolpyruvate -> pyruvate + Uridine 5'-triphosphate  (cytosol)
   Genes: Pklr or Pkm or LOC100774420

25. Pyruvate kinase (dATP), EC 2.7.1.40
   H+ + phosphoenolpyruvate + dadp c10h12n5o9p2 -> pyruvate + datp c10h12n5o12p3  (cytosol)
   Genes: Pklr or Pkm or LOC100774420

26. Glycolysis / Glyconeogenesis EC:2.7.1.1, EC 2.7.1.2
   d-glucose + datp c10h12n5o12p3 -> H+ + d-glucose 6-phosphate + dadp c10h12n5o9p2  (cytosol)
   Genes: Gck or Hk1 or Hk2 or Hk3 or Hkdc1

27. phosphoglucomutase, EC 5.4.2.2, 5.4.2.5, 5.4.2.8
   d-glucose 1-phosphate <-> d-glucose 6-phosphate  (cytosol)
   Genes: Pgm1 or Pgm2 or Pgm5

28. Pyruvate kinase (dGTP)
   H+ + phosphoenolpyruvate + dgdp c10h12n5o10p2 -> pyruvate + dgtp c10h12n5o13p3  (cytosol)
   Genes: Pklr or Pkm or LOC100774420

29. phosphoglycerate mutase, EC 5.4.2.1, 5.4.2.11, 5.4.2.12
   d-glycerate 2-phosphate <-> 3-phospho-d-glycerate  (cytosol)
   Genes: Pgam1 or LOC100770062 or Pgam2 or Bpgm

30. Diphosphoglycerate phosphatase
   h2o + 2 3 disphospho d glycerate c3h3o10p2 -> phosphate + 3-phospho-d-glycerate  (cytosol)
   Genes: Pgam1 or LOC100770062 or Pgam2 or Bpgm

31. Pyruvate dehydrogenase, EC 1.2.1, 1.2.1.51, 1.2.4.1
   pyruvate + CoA + NAD+ -> acetyl-coa + NADH + co2  (mitochondrion)
   Genes: Dlat and (Dld or LOC113833384) and Pdhx and (Pdha1 or LOC100772790) and Pdhb

32. Phosphoenolpyruvate carboxykinase (GTP), EC 4.1.1.32
   oxaloacetate + gtp c10h12n5o14p3 -> co2 + gdp c10h12n5o11p2 + phosphoenolpyruvate  (mitochondrion)
   Genes: Pck2 or Pck1

33. (S)-Lactate:NAD+ oxidoreductase Glycolysis / Gluconeogenesis / Pyruvate metabolism EC:1.1.1.27
   NAD+ + (s)-lactate <-> pyruvate + H+ + NADH  (peroxisome)
   Genes: Ldha or Ldhb or LOC100770821 or LOC100764142

34. Glycolysis / Glyconeogenesis EC:2.7.1.1
   d-glucose + itp c10h11n4o14p3 -> H+ + d-glucose 6-phosphate + idp c10h11n4o11p2  (cytosol)
   Genes: Gck or Hk1 or Hk2 or Hk3 or Hkdc1

35. D-Glucose 1-Epimerase
   d-glucose <-> beta-d-glucose  (cytosol)
   Genes: Galm

36. Hexokinase (Beta D-glucose:ATP)
   atp c10h12n5o13p3 + beta-d-glucose -> H+ + adp c10h12n5o10p2 + beta-d-glucose-6-phosphate  (cytosol)
   Genes: Gck or Hk1 or Hk2 or Hk3 or Hkdc1

37. ADP:D-Glucose 6-Phosphotransferase
   adp c10h12n5o10p2 + beta-d-glucose -> amp c10h12n5o7p + H+ + beta-d-glucose-6-phosphate  (cytosol)
   Genes: Adpgk

38. ADP-dependent glucokinase
   adp c10h12n5o10p2 + d-glucose -> H+ + amp c10h12n5o7p + d-glucose 6-phosphate  (endoplasmic reticulum)
   Genes: Adpgk

39. glucose-6-phosphate phosphatase, edoplasmic reticular, EC 3.1.3.58, 3.1.3.9
   h2o + d-glucose 6-phosphate -> d-glucose + phosphate  (endoplasmic reticulum)
   Genes: G6pc2 or G6pc1 or G6pc3

40. Carbamoyl phosphate phosphotransferase, endoplasmic reticulum
   H+ + d-glucose + carbamoyl phosphate -> co2 + d-glucose 6-phosphate + ammonium  (endoplasmic reticulum)
   Genes: G6pc1 or G6pc2 or G6pc3

Subsystem: GLYCOLYSIS/GLUCONEOGENESIS